A KEGG organism pathway
Organism: Citrobacter koseri (Prokaryotes > Bacteria > Enterobacteria > Citrobacter) (part 9 of 10)
Genes are placed on KEGG's reference pathway by orthology. The organism may not use every step.

Further reactions:
  7,8-Diaminononanoate <=> 8-Amino-7-(carboxyamino)nonanoate. 7,8-Diaminononanoate + CO2 <=> 8-Amino-7-(carboxyamino)nonanoate (R12933, EC 6.3.3.3). Catalysed by dethiobiotin synthetase: CKO_01592, CKO_02350.
  3-Hydroxypimeloyl-CoA <=> 3-Oxopimeloyl-CoA. 3-Hydroxypimeloyl-CoA + NAD+ <=> 3-Oxopimeloyl-CoA + NADH + H+ (R05305, EC 1.1.1.35). Catalysed by 3-hydroxyacyl-CoA dehydrogenase / enoyl-CoA hydratase / 3-hydroxybutyryl-CoA epimerase: CKO_00449; 3-hydroxyacyl-CoA dehydrogenase / enoyl-CoA hydratase / 3-hydroxybutyryl-CoA epimerase / enoyl-CoA isomerase: CKO_00188.
  3-Oxopimeloyl-CoA <=> Glutaryl-CoA. 3-Oxopimeloyl-CoA + CoA <=> Glutaryl-CoA + Acetyl-CoA (R05586, EC 2.3.1.16). Catalysed by acetyl-CoA acyltransferase: CKO_00187, CKO_00448.
  Biotin <=> Biotinyl-5'-AMP. ATP + Biotin <=> Diphosphate + Biotinyl-5'-AMP (R01074, EC 6.3.4.15). Catalysed by BirA family transcriptional regulator, biotin operon repressor / biotin---[acetyl-CoA-carboxylase] ligase: CKO_03018.
  Biotinyl-5'-AMP <=> Holo-[carboxylase]. Biotinyl-5'-AMP + Apo-[carboxylase] <=> AMP + Holo-[carboxylase] (R05145, EC 6.3.4.15). Catalysed by BirA family transcriptional regulator, biotin operon repressor / biotin---[acetyl-CoA-carboxylase] ligase: CKO_03018.
  Urea <=> HCO3-. Urea + 2 H2O <=> HCO3- + 2 Ammonia (R13420, EC 3.5.1.5). Catalysed by urease subunit alpha: CKO_04457; urease subunit beta: CKO_04456; urease subunit gamma: CKO_04455.
  HCO3- <=> CO2. HCO3- + H+ <=> CO2 + H2O (R10092, EC 4.2.1.1). Catalysed by carbonic anhydrase: CKO_03241; carbonic anhydrase: CKO_04671.
  Starch <=> Dextrin. Starch <=> Dextrin + Maltose (R02112, EC 3.2.1.1). Catalysed by alpha-amylase: CKO_01011, CKO_05029.
  Maltodextrin <=> Maltose. Maltodextrin + H2O <=> Maltose (R11262, EC 3.2.1.1). Catalysed by alpha-amylase: CKO_01011, CKO_05029.
  Maltose <=> D-Glucose. Maltose + H2O <=> 2 D-Glucose (R00028, EC 3.2.1.20). Catalysed by alpha-glucosidase: CKO_02297, CKO_02764.
  Maltose <=> D-Glucose. Amylose + n D-Glucose <=> n Maltose (R05196, EC 2.4.1.25). Catalysed by 4-alpha-glucanotransferase: CKO_04837.
  Tetrahydrobiopterin <=> 7,8-Dihydrobiopterin. Tetrahydrobiopterin + NADP+ <=> 7,8-Dihydrobiopterin + NADPH + H+ (R11765, EC 1.5.1.3). Catalysed by dihydrofolate reductase: CKO_03333.
  O-Acetyl-L-serine <=> S-Sulfo-L-cysteine. O-Acetyl-L-serine + Thiosulfate <=> S-Sulfo-L-cysteine + Acetate (R03132, EC 2.5.1.144). Catalysed by S-sulfo-L-cysteine synthase (O-acetyl-L-serine-dependent): CKO_00369.
  Naringenin <=> Naringenin 7-O-beta-D-glucoside. Naringenin 7-O-beta-D-glucoside + H2O <=> Naringenin + beta-D-Glucose (R13081, EC 3.2.1.21). Catalysed by beta-glucosidase: CKO_00662.
  N-Acetylneuraminate <=> N-Acetyl-D-mannosamine. N-Acetylneuraminate <=> N-Acetyl-D-mannosamine + Pyruvate (R01811, EC 4.1.3.3). Catalysed by N-acetylneuraminate lyase: CKO_04629.
  (S)-4-Hydroxymandelonitrile <=> Dhurrin. Dhurrin + H2O <=> (S)-4-Hydroxymandelonitrile + beta-D-Glucose (R10035, EC 3.2.1.21). Catalysed by beta-glucosidase: CKO_00662.
  Reduced FMN <=> FMN. Reduced FMN + NADP+ <=> FMN + NADPH + H+ (R05706, EC 1.5.1.38). Catalysed by FMN reductase: CKO_02124.
  Reduced FMN <=> Prenylated FMNH2. Dimethylallyl phosphate + Reduced FMN <=> Prenylated FMNH2 + Orthophosphate (R11225, EC 2.5.1.129). Catalysed by flavin prenyltransferase: CKO_00475, CKO_04098.
  L-Ribulose 5-phosphate <=> L-Ribulose. ATP + L-Ribulose <=> ADP + L-Ribulose 5-phosphate (R02439, EC 2.7.1.16). Catalysed by L-ribulokinase: CKO_03319.
  S-(Hydroxymethyl)glutathione <=> S-Formylglutathione. S-(Hydroxymethyl)glutathione + NAD+ <=> S-Formylglutathione + NADH + H+ (R06983, EC 1.1.1.284). Catalysed by S-(hydroxymethyl)glutathione dehydrogenase / alcohol dehydrogenase: CKO_01455.
  S-Formylglutathione <=> Formate. S-Formylglutathione + H2O <=> Formate + Glutathione (R00527, EC 3.1.2.12). Catalysed by S-formylglutathione hydrolase: CKO_00636.
  Trimethylamine <=> Trimethylamine N-oxide. Trimethylamine + 2 Ferricytochrome c + H2O <=> Trimethylamine N-oxide + 2 Ferrocytochrome c + 2 H+ (R02560, EC 1.7.2.3). Catalysed by trimethylamine-N-oxide reductase (cytochrome c): CKO_01828.
  Molybdoenzyme molybdenum cofactor <=> Guanylyl molybdenum cofactor. Molybdoenzyme molybdenum cofactor + GTP <=> Guanylyl molybdenum cofactor + Diphosphate (R11581, EC 2.7.7.77). Catalysed by molybdenum cofactor guanylyltransferase: CKO_03157.
  5-Oxoproline <=> L-Glutamate. ATP + 5-Oxoproline + 2 H2O <=> ADP + Orthophosphate + L-Glutamate (R00251, EC 3.5.2.9). Catalysed by 5-oxoprolinase (ATP-hydrolysing) subunit A: CKO_02455; 5-oxoprolinase (ATP-hydrolysing) subunit B: CKO_02457; 5-oxoprolinase (ATP-hydrolysing) subunit C: CKO_02456.
  Propanoate <=> Propanoyl-CoA. ATP + Propanoate + CoA <=> AMP + Diphosphate + Propanoyl-CoA (R00925, EC 6.2.1.1, 6.2.1.17). Catalysed by acetyl-CoA synthetase: CKO_03816; propionyl-CoA synthetase: CKO_02827.
  Propanoate <=> Propanoyl phosphate. ATP + Propanoate <=> ADP + Propanoyl phosphate (R01353, EC 2.7.2.1, 2.7.2.15). Catalysed by acetate kinase: CKO_00498; propionate kinase: CKO_04515; propionate kinase: CKO_00779.
  D-Galactosamine 6-phosphate <=> D-Tagatose 6-phosphate. D-Galactosamine 6-phosphate + H2O <=> D-Tagatose 6-phosphate + Ammonia (R08365, EC 3.5.99.-). Catalysed by D-galactosamine 6-phosphate deaminase/isomerase: CKO_04536.
  D-Tagatose 6-phosphate <=> D-Tagatose 1,6-bisphosphate. D-Tagatose 6-phosphate + ATP <=> D-Tagatose 1,6-bisphosphate + ADP (R03236, EC 2.7.1.11). Catalysed by 6-phosphofructokinase 1: CKO_03085; 6-phosphofructokinase 2: CKO_01748.
  D-Tagatose 1,6-bisphosphate <=> D-Glyceraldehyde 3-phosphate. D-Tagatose 1,6-bisphosphate <=> Glycerone phosphate + D-Glyceraldehyde 3-phosphate (R01069, EC 4.1.2.40). Catalysed by tagatose 1,6-diphosphate aldolase GatY/KbaY: CKO_04537; D-tagatose-1,6-bisphosphate aldolase subunit GatZ/KbaZ: CKO_04530.
  D-Tagatose 6-phosphate <=> D-Tagatose 1,6-bisphosphate. CTP + D-Tagatose 6-phosphate <=> CDP + D-Tagatose 1,6-bisphosphate (R03237, EC 2.7.1.11). Catalysed by 6-phosphofructokinase 1: CKO_03085; 6-phosphofructokinase 2: CKO_01748.
  D-Tagatose 6-phosphate <=> D-Tagatose 1,6-bisphosphate. UTP + D-Tagatose 6-phosphate <=> UDP + D-Tagatose 1,6-bisphosphate (R03238, EC 2.7.1.11). Catalysed by 6-phosphofructokinase 1: CKO_03085; 6-phosphofructokinase 2: CKO_01748.
  D-Tagatose 6-phosphate <=> D-Tagatose 1,6-bisphosphate. ITP + D-Tagatose 6-phosphate <=> IDP + D-Tagatose 1,6-bisphosphate (R03239, EC 2.7.1.11). Catalysed by 6-phosphofructokinase 1: CKO_03085; 6-phosphofructokinase 2: CKO_01748.
  myo-Inositol 4-phosphate <=> myo-Inositol. myo-Inositol 4-phosphate + H2O <=> myo-Inositol + Orthophosphate (R01186, EC 3.1.3.25). Catalysed by myo-inositol-1(or 4)-monophosphatase: CKO_00248.
  Glycerone <=> Glycerone phosphate. Phosphoenolpyruvate + Glycerone <=> Pyruvate + Glycerone phosphate (R01012, EC 2.7.1.121). Catalysed by phosphoenolpyruvate---glycerone phosphotransferase subunit DhaK: CKO_01212; phosphoenolpyruvate---glycerone phosphotransferase subunit DhaL: CKO_01211; phosphoenolpyruvate---glycerone phosphotransferase subunit DhaM: CKO_01210.
  Glycerone <=> Glycerol. Glycerol + NAD+ <=> Glycerone + NADH + H+ (R01034, EC 1.1.1.6). Catalysed by glycerol dehydrogenase: CKO_03049, CKO_04473.
  4-Aminobutyraldehyde <=> 4-Aminobutanoate. 4-Aminobutyraldehyde + NAD+ + H2O <=> 4-Aminobutanoate + NADH + H+ (R02549, EC 1.2.1.19). Catalysed by aminobutyraldehyde dehydrogenase: CKO_01478.
  Putrescine <=> N-Acetylputrescine. Acetyl-CoA + Putrescine <=> CoA + N-Acetylputrescine (R01154, EC 2.3.1.57). Catalysed by diamine N-acetyltransferase: CKO_01578.
  Putrescine <=> 4-Aminobutyraldehyde. Putrescine + 2-Oxoglutarate <=> 4-Aminobutyraldehyde + L-Glutamate (R01155, EC 2.6.1.82). Catalysed by putrescine aminotransferase: CKO_04486.
  3,4-Dihydroxymandelaldehyde <=> 3,4-Dihydroxyphenylethyleneglycol. 3,4-Dihydroxyphenylethyleneglycol + NAD+ <=> 3,4-Dihydroxymandelaldehyde + NADH + H+ (R04880, EC 1.1.1.1). Catalysed by alcohol dehydrogenase: CKO_03104; S-(hydroxymethyl)glutathione dehydrogenase / alcohol dehydrogenase: CKO_01455; acetaldehyde dehydrogenase / alcohol dehydrogenase: CKO_01318; alcohol dehydrogenase: CKO_03104, CKO_05045.
  L-Glutamate 5-semialdehyde <=> L-Glutamate. L-Glutamate 5-semialdehyde + NAD+ + H2O <=> L-Glutamate + NADH + H+ (R00245, EC 1.2.1.88). Catalysed by RHH-type transcriptional regulator, proline utilization regulon repressor / proline dehydrogenase / delta 1-pyrroline-5-carboxylate dehydrogenase: CKO_02042.
  3'-Phosphoadenylyl sulfate <=> Adenylyl sulfate. 3'-Phosphoadenylyl sulfate + H2O <=> Adenylyl sulfate + Orthophosphate (R00508, EC 3.1.3.7). Catalysed by 3'(2'), 5'-bisphosphate nucleotidase: CKO_03615.
  D-Galactose <=> D-Tagatose (R13545, EC 5.3.1.4). Catalysed by L-arabinose isomerase: CKO_03320.
  UDP-L-arabinose <=> UDP-L-arabinofuranose (R09009, EC 5.4.99.9). Catalysed by UDP-galactopyranose mutase: CKO_00754.
  Lactose <=> alpha-D-Glucose + D-Galactose. Lactose + H2O <=> alpha-D-Glucose + D-Galactose (R01678, EC 3.2.1.23). Catalysed by beta-galactosidase: CKO_02825.
  Raffinose <=> Melibiose. Raffinose + H2O <=> Melibiose + D-Fructose (R02410, EC 3.2.1.26). Catalysed by beta-fructofuranosidase: CKO_02944.
  Stachyose <=> D-Gal alpha 1->6D-Gal alpha 1->6D-Glucose. Stachyose + H2O <=> D-Gal alpha 1->6D-Gal alpha 1->6D-Glucose + D-Fructose (R03635, EC 3.2.1.26). Catalysed by beta-fructofuranosidase: CKO_02944.
  sn-Glycerol 3-phosphate <=> Glycerone phosphate. sn-Glycerol 3-phosphate + NAD+ <=> Glycerone phosphate + NADH + H+ (R00842, EC 1.1.1.94). Catalysed by glycerol-3-phosphate dehydrogenase (NAD(P)+): CKO_05065.
  sn-Glycerol 3-phosphate <=> Glycerone phosphate. sn-Glycerol 3-phosphate + NADP+ <=> Glycerone phosphate + NADPH + H+ (R00844, EC 1.1.1.94). Catalysed by glycerol-3-phosphate dehydrogenase (NAD(P)+): CKO_05065.
  sn-Glycerol 3-phosphate <=> Glycerol. ATP + Glycerol <=> ADP + sn-Glycerol 3-phosphate (R00847, EC 2.7.1.30). Catalysed by glycerol kinase: CKO_03072.
  sn-Glycerol 3-phosphate <=> Glycerone phosphate. sn-Glycerol 3-phosphate + FAD <=> Glycerone phosphate + FADH2 (R00848, EC 1.1.5.3). Catalysed by glycerol-3-phosphate dehydrogenase: CKO_00536, CKO_04845; glycerol-3-phosphate dehydrogenase subunit B: CKO_00535; glycerol-3-phosphate dehydrogenase subunit C: CKO_00534.
  sn-Glycerol 3-phosphate <=> 1-Acyl-sn-glycerol 3-phosphate. Acyl phosphate + sn-Glycerol 3-phosphate <=> 1-Acyl-sn-glycerol 3-phosphate + Orthophosphate (R12241, EC 2.3.1.275). Catalysed by acyl phosphate:glycerol-3-phosphate acyltransferase: CKO_04449.
  1-Organyl-2-lyso-sn-glycero-3-phosphocholine <=> 1-Radyl-2-acyl-sn-glycero-3-phosphocholine. 1-Radyl-2-acyl-sn-glycero-3-phosphocholine + H2O <=> 1-Organyl-2-lyso-sn-glycero-3-phosphocholine + Carboxylate (R07387, EC 3.1.1.4). Catalysed by phospholipase A1/A2: CKO_00160.
  1,2-Diacyl-sn-glycerol <=> Phosphatidate. ATP + 1,2-Diacyl-sn-glycerol <=> ADP + Phosphatidate (R02240, EC 2.7.1.107). Catalysed by diacylglycerol kinase (ATP): CKO_03873.
  N-Acetyl-D-glucosamine 6-phosphate <=> D-Glucosamine 6-phosphate. N-Acetyl-D-glucosamine 6-phosphate + H2O <=> D-Glucosamine 6-phosphate + Acetate (R02059, EC 3.5.1.25). Catalysed by N-acetylglucosamine-6-phosphate deacetylase: CKO_02487.
  N-Acetyl-D-glucosamine 6-phosphate <=> N-Acetyl-D-mannosamine 6-phosphate (R02087, EC 5.1.3.9). Catalysed by N-acylglucosamine-6-phosphate 2-epimerase: CKO_04626.
  N-Acetyl-D-glucosamine 6-phosphate <=> N-Acetylmuramic acid 6-phosphate. (R)-Lactate + N-Acetyl-D-glucosamine 6-phosphate <=> N-Acetylmuramic acid 6-phosphate + H2O (R08555, EC 4.2.1.126). Catalysed by N-acetylmuramic acid 6-phosphate etherase: CKO_00222, CKO_00359.
  3-(Methylthio)propanoate <=> 1,2-Dihydroxy-5-(methylthio)pent-1-en-3-one. 1,2-Dihydroxy-5-(methylthio)pent-1-en-3-one + Oxygen <=> 3-(Methylthio)propanoate + Formate + CO (R07363, EC 1.13.11.53). Catalysed by 1,2-dihydroxy-3-keto-5-methylthiopentene dioxygenase: CKO_03973.
  Ethylene glycol <=> Glycolaldehyde. Ethylene glycol + NAD+ <=> Glycolaldehyde + NADH + H+ (R01781, EC 1.1.1.77). Catalysed by lactaldehyde reductase: CKO_04157.
  5-Dehydro-4-deoxy-D-glucuronate <=> (4S)-4,6-Dihydroxy-2,5-dioxohexanoate (R04383, EC 5.3.1.17). Catalysed by 4-deoxy-L-threo-5-hexosulose-uronate ketol-isomerase: CKO_04220.
  4-Deoxy-L-threo-hex-4-enopyranuronate <=> 5-Dehydro-4-deoxy-D-glucuronate (R13196, EC 4.2.99.25). Catalysed by unsaturated pyranuronate lyase: CKO_04218.
  Ethanolamine <=> Acetaldehyde. Ethanolamine <=> Acetaldehyde + Ammonia (R00749, EC 4.3.1.7). Catalysed by ethanolamine ammonia-lyase large subunit: CKO_00345; ethanolamine ammonia-lyase small subunit: CKO_00346; ethanolamine utilization protein EutA: CKO_00344.
  CDP-diacylglycerol <=> Phosphatidylglycerophosphate. CDP-diacylglycerol + sn-Glycerol 3-phosphate <=> CMP + Phosphatidylglycerophosphate (R01801, EC 2.7.8.5). Catalysed by CDP-diacylglycerol---glycerol-3-phosphate 3-phosphatidyltransferase: CKO_01033.
  Phosphatidylglycerophosphate <=> Phosphatidylglycerol. Phosphatidylglycerophosphate + H2O <=> Phosphatidylglycerol + Orthophosphate (R02029, EC 3.1.3.27). Catalysed by phosphatidylglycerophosphatase A: CKO_02743; phosphatidylglycerophosphatase B: CKO_01361.
  Cardiolipin <=> Phosphatidylglycerol. 2 Phosphatidylglycerol <=> Cardiolipin + Glycerol (R07390, EC 2.7.8.-). Catalysed by cardiolipin synthase A/B: CKO_01326, CKO_02338.
  Cardiolipin <=> Phosphatidylglycerol. Phosphatidylglycerol + Phosphatidylethanolamine <=> Cardiolipin + Ethanolamine (R11062, EC 2.7.8.-). Catalysed by cardiolipin synthase C: CKO_02021.
  D-Glucose 6-phosphate <=> D-Glucose. ATP + D-Glucose <=> ADP + D-Glucose 6-phosphate (R00299, EC 2.7.1.2). Catalysed by glucokinase: CKO_00412.
  D-Glucose 6-phosphate <=> D-Fructose 6-phosphate (R00771, EC 5.3.1.9). Catalysed by glucose-6-phosphate isomerase: CKO_03893.
  Lactosylceramide <=> Glucosylceramide. Lactosylceramide + H2O <=> Glucosylceramide + D-Galactose (R03355, EC 3.2.1.23). Catalysed by beta-galactosidase: CKO_02825.
  Glutathione <=> Cys-Gly. Glutathione + H2O <=> Cys-Gly + L-Glutamate (R00494, EC 3.4.19.13). Catalysed by gamma-glutamyltranspeptidase / glutathione hydrolase: CKO_04868.
  Cys-Gly <=> Glycine + L-Cysteine. Cys-Gly + H2O <=> L-Cysteine + Glycine (R00899, EC 3.4.11.1, 3.4.11.2, 3.4.11.23, 3.4.13.-). Catalysed by leucyl aminopeptidase: CKO_00296, CKO_03539; aminopeptidase N: CKO_02129; dipeptidase D: CKO_02959; PepB aminopeptidase: CKO_00258.
  Glutathione <=> (5-L-Glutamyl)-L-amino acid. Glutathione + L-Amino acid <=> Cys-Gly + (5-L-Glutamyl)-L-amino acid (R01262, EC 2.3.2.2). Catalysed by gamma-glutamyltranspeptidase / glutathione hydrolase: CKO_04868.
  Glutathione <=> R-S-Glutathione. RX + Glutathione <=> Halide + R-S-Glutathione (R03522, EC 2.5.1.18). Catalysed by glutathione S-transferase: CKO_00485, CKO_01647, CKO_02271, CKO_03826.
  R-S-Glutathione <=> R-S-Cysteinylglycine. R-S-Glutathione + H2O <=> R-S-Cysteinylglycine + L-Glutamate (R03916, EC 2.3.2.2). Catalysed by gamma-glutamyltranspeptidase / glutathione hydrolase: CKO_04868.
  R-S-Cysteinylglycine <=> S-Substituted L-cysteine. R-S-Cysteinylglycine + H2O <=> S-Substituted L-cysteine + Glycine (R04951, EC 3.4.11.1, 3.4.11.2, 3.4.11.23, 3.4.13.-). Catalysed by leucyl aminopeptidase: CKO_00296, CKO_03539; aminopeptidase N: CKO_02129; dipeptidase D: CKO_02959; PepB aminopeptidase: CKO_00258.
  Glutathione disulfide <=> Glutathione. 2 Glutathione + NADP+ <=> Glutathione disulfide + NADPH + H+ (R00115, EC 1.8.1.7). Catalysed by glutathione reductase (NADPH): CKO_04956.
  Glutathione <=> 5-Oxoproline + Cys-Gly. Glutathione <=> Cys-Gly + 5-Oxoproline (R11861, EC 4.3.2.7). Catalysed by glutathione-specific gamma-glutamylcyclotransferase: CKO_01283.
  Glutathione disulfide <=> Glutathione. Hydrogen peroxide + 2 Glutathione <=> Glutathione disulfide + 2 H2O (R00274, EC 1.11.1.9). Catalysed by glutathione peroxidase: CKO_01736.
  L-Fucose <=> L-Fuculose (R03163, EC 5.3.1.25, 5.3.1.3). Catalysed by L-fucose/D-arabinose isomerase: CKO_04161.
  L-Fuculose <=> L-Fuculose 1-phosphate. ATP + L-Fuculose <=> ADP + L-Fuculose 1-phosphate (R03241, EC 2.7.1.51). Catalysed by L-fuculokinase: CKO_04163.
  L-Fuculose 1-phosphate <=> Glycerone phosphate. L-Fuculose 1-phosphate <=> Glycerone phosphate + (S)-Lactaldehyde (R02262, EC 4.1.2.17). Catalysed by L-fuculose-phosphate aldolase: CKO_04159.
  (R)-Malate <=> Pyruvate. (R)-Malate + NAD+ <=> Pyruvate + CO2 + NADH + H+ (R00215, EC 1.1.1.83). Catalysed by tartrate dehydrogenase/decarboxylase / D-malate dehydrogenase: CKO_01178.
  (R,R)-Tartaric acid <=> Oxaloacetate. (R,R)-Tartaric acid <=> Oxaloacetate + H2O (R00339, EC 4.2.1.32). Catalysed by L(+)-tartrate dehydratase alpha subunit: CKO_04451; L(+)-tartrate dehydratase beta subunit: CKO_04452.
  4-Hydroxy-2-oxoglutarate <=> Glyoxylate. 4-Hydroxy-2-oxoglutarate <=> Pyruvate + Glyoxylate (R00470, EC 4.1.3.42). Catalysed by 2-dehydro-3-deoxyphosphogluconate aldolase / (4S)-4-hydroxy-2-oxoglutarate aldolase: CKO_01116.
  L-Asparagine <=> L-Aspartate. ATP + L-Aspartate + Ammonia <=> AMP + Diphosphate + L-Asparagine (R00483, EC 6.3.1.1). Catalysed by aspartate--ammonia ligase: CKO_00084.
  L-Asparagine <=> L-Aspartate. L-Asparagine + H2O <=> L-Aspartate + Ammonia (R00485, EC 3.5.1.1). Catalysed by L-asparaginase: CKO_01796, CKO_04332; L-asparaginase / beta-aspartyl-peptidase: CKO_02281.
  L-Asparagine <=> L-Aspartate. ATP + L-Aspartate + L-Glutamine + H2O <=> AMP + Diphosphate + L-Asparagine + L-Glutamate (R00578, EC 6.3.5.4). Catalysed by asparagine synthase (glutamine-hydrolysing): CKO_02490.
  ITP <=> IDP. ITP + H2O <=> IDP + Orthophosphate (R00719, EC 3.6.1.73). Catalysed by inosine/xanthosine triphosphatase: CKO_03392.
  ITP <=> IMP. ITP + H2O <=> IMP + Diphosphate (R00720, EC 3.6.1.66). Catalysed by XTP/dITP diphosphohydrolase: CKO_04330; nucleoside triphosphate diphosphatase: CKO_04136.
  ITP <=> IDP. ATP + IDP <=> ADP + ITP (R00722, EC 2.7.4.6). Catalysed by nucleoside-diphosphate kinase: CKO_00265.
  Ethanol <=> Acetaldehyde. Ethanol + NADP+ <=> Acetaldehyde + NADPH + H+ (R00746, EC 1.1.1.2). Catalysed by alcohol/geraniol dehydrogenase (NADP+): CKO_03534; alcohol dehydrogenase (NADP+): CKO_04377.
  Ethanol <=> Acetaldehyde. Ethanol + NAD+ <=> Acetaldehyde + NADH + H+ (R00754, EC 1.1.1.1). Catalysed by alcohol dehydrogenase: CKO_03104; S-(hydroxymethyl)glutathione dehydrogenase / alcohol dehydrogenase: CKO_01455; alcohol dehydrogenase: CKO_00342; acetaldehyde dehydrogenase / alcohol dehydrogenase: CKO_01318; alcohol dehydrogenase: CKO_03104, CKO_05045.
  Maltose 6'-phosphate <=> D-Glucose 6-phosphate. H2O + Maltose 6'-phosphate <=> D-Glucose + D-Glucose 6-phosphate (R00838, EC 3.2.1.122). Catalysed by maltose-6'-phosphate glucosidase: CKO_00028.
  Mannitol <=> D-Fructose. Mannitol + NAD+ <=> D-Fructose + NADH + H+ (R00868, EC 1.1.1.11). Catalysed by D-arabinitol 4-dehydrogenase: CKO_00692.
  D-Ribose <=> D-Ribose 5-phosphate. ATP + D-Ribose <=> ADP + D-Ribose 5-phosphate (R01051, EC 2.7.1.15). Catalysed by ribokinase: CKO_00092.
  ADP-ribose <=> D-Ribose 5-phosphate. ADP-ribose + H2O <=> AMP + D-Ribose 5-phosphate (R01054, EC 3.6.1.13, 3.6.1.-). Catalysed by ADP-ribose diphosphatase: CKO_04426; ADP compounds hydrolase: CKO_04820.
  Butanal <=> Butanoyl-CoA. Butanal + CoA + NAD+ <=> Butanoyl-CoA + NADH + H+ (R01172, EC 1.2.1.10). Catalysed by acetaldehyde dehydrogenase / alcohol dehydrogenase: CKO_01318.
  2-Oxosuccinamate <=> Oxaloacetate. 2-Oxosuccinamate + H2O <=> Oxaloacetate + Ammonia (R00348, EC 3.5.1.3). Catalysed by omega-amidase: CKO_02966.
  Phenyllactate <=> Phenylpyruvate. Phenyllactate + NAD+ <=> Phenylpyruvate + NADH + H+ (R01370, EC 1.1.1.237). Catalysed by hydroxycarboxylate dehydrogenase B: CKO_02080.
  Phenyllactate <=> Phenylpyruvate. Phenyllactate + NADP+ <=> Phenylpyruvate + NADPH + H+ (R01371, EC 1.1.1.237). Catalysed by hydroxycarboxylate dehydrogenase B: CKO_02080.
  Acyl-[acyl-carrier protein] <=> trans-2,3-Dehydroacyl-[acyl-carrier protein]. Acyl-[acyl-carrier protein] + NADP+ <=> trans-2,3-Dehydroacyl-[acyl-carrier protein] + NADPH + H+ (R01404, EC 1.3.1.10). Catalysed by enoyl-[acyl-carrier protein] reductase I: CKO_01375.
  2-Dehydro-3-deoxy-D-xylonate <=> Pyruvate. 2-Dehydro-3-deoxy-D-xylonate <=> Pyruvate + Glycolaldehyde (R01782, EC 4.1.2.28). Catalysed by 2-dehydro-3-deoxy-D-pentonate aldolase: CKO_03091, CKO_05139.
  D-Xylose <=> D-Xylulose (R01432, EC 5.3.1.5). Catalysed by xylose isomerase: CKO_05021.
  Cob(I)alamin <=> Cobamide coenzyme. ATP + Cob(I)alamin <=> Triphosphate + Cobamide coenzyme (R01492, EC 2.5.1.154, 2.5.1.17). Catalysed by ethanolamine utilization cobalamin adenosyltransferase: CKO_00336; cob(I)alamin adenosyltransferase: CKO_01344, CKO_02425.
  Deoxycytidine <=> dCMP. dCMP + H2O <=> Deoxycytidine + Orthophosphate (R01664, EC 3.1.3.5, 3.1.3.89, 3.1.3.-). Catalysed by 5'-nucleotidase: CKO_02489; 5'/3'-nucleotidase: CKO_04105; 5'-deoxynucleotidase: CKO_00504; pyrimidine 5'-nucleotidase: CKO_03418; 5'-nucleotidase / UDP-sugar diphosphatase: CKO_02669.
  Butanoic acid <=> Butanoyl-CoA. Butanoyl-CoA + Acetate <=> Butanoic acid + Acetyl-CoA (R01179, EC 2.8.3.8). Catalysed by acetate CoA/acetoacetate CoA-transferase alpha subunit: CKO_00548; acetate CoA/acetoacetate CoA-transferase beta subunit: CKO_00547.
  Pyridoxal <=> Pyridoxine. Pyridoxine + NADP+ <=> Pyridoxal + NADPH + H+ (R01708, EC 1.1.1.65). Catalysed by pyridoxine 4-dehydrogenase: CKO_01438.
  Pyridoxal <=> Pyridoxamine. Pyridoxamine + H2O + Oxygen <=> Pyridoxal + Ammonia + Hydrogen peroxide (R01710, EC 1.4.3.5). Catalysed by pyridoxamine 5'-phosphate oxidase: CKO_01650.
  Pyridoxal <=> Pyridoxine. Pyridoxine + Oxygen <=> Pyridoxal + Hydrogen peroxide (R01711, EC 1.4.3.5). Catalysed by pyridoxamine 5'-phosphate oxidase: CKO_01650.
  (R)-S-Lactoylglutathione <=> (R)-Lactate. (R)-S-Lactoylglutathione + H2O <=> Glutathione + (R)-Lactate (R01736, EC 3.1.2.6). Catalysed by hydroxyacylglutathione hydrolase: CKO_02141, CKO_02971.
  2-Keto-D-gluconic acid <=> D-Gluconic acid. D-Gluconic acid + NADP+ <=> 2-Keto-D-gluconic acid + NADPH + H+ (R01739, EC 1.1.1.215). Catalysed by glyoxylate/hydroxypyruvate/2-ketogluconate reductase: CKO_05009.
  O-Acetyl-L-homoserine <=> L-Homoserine. Acetyl-CoA + L-Homoserine <=> CoA + O-Acetyl-L-homoserine (R01776, EC 2.3.1.31). Catalysed by homoserine O-succinyltransferase/O-acetyltransferase: CKO_03907.
  Glutathionylspermidine <=> Spermidine + Glutathione. ATP + Glutathione + Spermidine <=> ADP + Orthophosphate + Glutathionylspermidine (R01917, EC 6.3.1.8). Catalysed by glutathionylspermidine amidase/synthetase: CKO_04379.
  Glutathionylspermidine <=> Spermidine + Glutathione. Glutathionylspermidine + H2O <=> Glutathione + Spermidine (R01918, EC 3.5.1.78). Catalysed by glutathionylspermidine amidase/synthetase: CKO_04379.
  O-Acetyl-L-homoserine <=> L-Homocysteine. O-Acetyl-L-homoserine + Thiosulfate + Thioredoxin + H+ <=> L-Homocysteine + Sulfite + Thioredoxin disulfide + Acetate (R02026). Catalysed by cystathionine gamma-synthase: CKO_03055.
  Mannitol <=> D-Mannitol 1-phosphate. D-Mannitol 1-phosphate + H2O <=> Mannitol + Orthophosphate (R02167, EC 3.1.3.22). Catalysed by mannitol-1-/sugar-/sorbitol-6-phosphatase: CKO_00502; mannitol-1-/sugar-/sorbitol-6-/2-deoxyglucose-6-phosphatase: CKO_00695, CKO_01752.
  D-Mannitol 1-phosphate <=> D-Fructose 6-phosphate. D-Mannitol 1-phosphate + NAD+ <=> D-Fructose 6-phosphate + NADH + H+ (R00758, EC 1.1.1.17). Catalysed by mannitol-1-phosphate 5-dehydrogenase: CKO_05055.
  Propane-1,2-diol <=> (S)-Lactaldehyde. Propane-1,2-diol + NAD+ <=> (S)-Lactaldehyde + NADH + H+ (R02257, EC 1.1.1.77). Catalysed by lactaldehyde reductase: CKO_04157.
  (S)-Lactaldehyde <=> (S)-Lactate. (S)-Lactaldehyde + NAD+ + H2O <=> (S)-Lactate + NADH + H+ (R01446, EC 1.2.1.22). Catalysed by lactaldehyde dehydrogenase / glycolaldehyde dehydrogenase: CKO_01448.
  (S)-Lactaldehyde <=> Methylglyoxal. (S)-Lactaldehyde + NAD+ <=> Methylglyoxal + NADH + H+ (R10715, EC 1.1.1.6). Catalysed by glycerol dehydrogenase: CKO_03049, CKO_04473.
  Arachidonate <=> Phosphatidylcholine. Phosphatidylcholine + H2O <=> 1-Acyl-sn-glycero-3-phosphocholine + Arachidonate (R01317, EC 3.1.1.4). Catalysed by phospholipase A1/A2: CKO_00160.
  Nicotinamide-beta-riboside <=> Nicotinamide. Nicotinamide-beta-riboside + Orthophosphate <=> Nicotinamide + alpha-D-Ribose 1-phosphate (R02294, EC 2.4.2.1). Catalysed by purine-nucleoside phosphorylase: CKO_00389; purine-nucleoside phosphorylase: CKO_03407.
  Nicotinamide-beta-riboside <=> Nicotinamide D-ribonucleotide. Nicotinamide D-ribonucleotide + H2O <=> Nicotinamide-beta-riboside + Orthophosphate (R02323, EC 3.1.3.5). Catalysed by 5'-nucleotidase: CKO_02489; 5'/3'-nucleotidase: CKO_04105; 5'-nucleotidase / UDP-sugar diphosphatase: CKO_02669.
  Nicotinamide D-ribonucleotide <=> NAD+. NAD+ + H2O <=> AMP + Nicotinamide D-ribonucleotide (R00103, EC 3.6.1.22, 3.6.1.9). Catalysed by NAD+ diphosphatase: CKO_02990; nucleoside triphosphate diphosphatase: CKO_04136.
  Nicotinamide D-ribonucleotide <=> NAD+. ATP + Nicotinamide D-ribonucleotide <=> Diphosphate + NAD+ (R00137, EC 2.7.7.1, 2.7.7.18). Catalysed by nicotinate-nucleotide adenylyltransferase: CKO_02517; HTH-type transcriptional regulator, transcriptional repressor of NAD biosynthesis genes: CKO_03396.
  Nicotinamide D-ribonucleotide <=> Nicotinate D-ribonucleotide. Nicotinamide D-ribonucleotide + H2O <=> Nicotinate D-ribonucleotide + Ammonia (R02322, EC 3.5.1.42). Catalysed by nicotinamide-nucleotide amidase: CKO_04051.
  Nicotinamide-beta-riboside <=> Nicotinamide D-ribonucleotide. ATP + Nicotinamide-beta-riboside <=> ADP + Nicotinamide D-ribonucleotide (R02324, EC 2.7.1.22). Catalysed by HTH-type transcriptional regulator, transcriptional repressor of NAD biosynthesis genes: CKO_03396.
  Propane-1,2-diol <=> Propanal. Propane-1,2-diol <=> Propanal + H2O (R02376, EC 4.2.1.28). Catalysed by propanediol dehydratase large subunit: CKO_00796; propanediol dehydratase medium subunit: CKO_00795; propanediol dehydratase small subunit: CKO_00794.
  Propane-1-ol <=> Propanal. Propane-1-ol + NAD+ <=> Propanal + NADH + H+ (R02377, EC 1.1.1.202). Catalysed by 1-propanol dehydrogenase: CKO_00784.
  L-Rhamnose <=> L-Rhamnulose (R02437, EC 5.3.1.14). Catalysed by L-rhamnose isomerase: CKO_03102.
  L-Rhamnulose <=> L-Rhamnulose 1-phosphate. ATP + L-Rhamnulose <=> ADP + L-Rhamnulose 1-phosphate (R03014, EC 2.7.1.5). Catalysed by rhamnulokinase: CKO_03100.
  L-Rhamnulose 1-phosphate <=> Glycerone phosphate. L-Rhamnulose 1-phosphate <=> Glycerone phosphate + (S)-Lactaldehyde (R02263, EC 4.1.2.19). Catalysed by rhamnulose-1-phosphate aldolase: CKO_03103.
  Deoxycytidine <=> Deoxyuridine. Deoxycytidine + H2O <=> Deoxyuridine + Ammonia (R02485, EC 3.5.4.5). Catalysed by cytidine deaminase: CKO_00646.
  Deoxyuridine <=> dUMP. ATP + Deoxyuridine <=> ADP + dUMP (R02099, EC 2.7.1.21). Catalysed by thymidine kinase: CKO_01317.
  Deoxyuridine <=> dUMP. dUMP + H2O <=> Deoxyuridine + Orthophosphate (R02102, EC 3.1.3.5, 3.1.3.89, 3.1.3.-). Catalysed by 5'-nucleotidase: CKO_02489; 5'/3'-nucleotidase: CKO_04105; 5'-deoxynucleotidase: CKO_00504; pyrimidine 5'-nucleotidase: CKO_03418; 5'-nucleotidase / UDP-sugar diphosphatase: CKO_02669.

This pathway is Metabolic pathways - Citrobacter koseri.
KEGG pathway cko01100
